Model Exported from COBRA Toolbox (emilpaulitz/PCM): MetaCyc:L-phenylalanine biosynthesis III (cytosolic, plants)
Organism: an organism or community that the file does not name
8 reactions and 4 genes.

- H+, proton + Prephenate + 64.5747 prot_G00131 → H2O, water + Phenylpyruvate + CO2, carbon dioxide in the chloroplast. prephenate hydro-lyase (decarboxylating; phenylpyruvate-forming) (EC 4.2.1.91, 4.2.1.51), encoded by ATIshikawa_1G17140.
- H2O, water + Phenylpyruvate + CO2, carbon dioxide + 1.69376 prot_G00131 → H+, proton + Prephenate in the chloroplast. prephenate hydro-lyase (decarboxylating; phenylpyruvate-forming) (reversible) (EC 4.2.1.91, 4.2.1.51), encoded by ATIshikawa_1G17140.
- H+, proton + Prephenate + 66.7378 prot_G00545 → H2O, water + Phenylpyruvate + CO2, carbon dioxide in the chloroplast. prephenate hydro-lyase (decarboxylating; phenylpyruvate-forming) (EC 4.2.1.91, 4.2.1.51), encoded by ATIshikawa_2G27240.
- H2O, water + Phenylpyruvate + CO2, carbon dioxide + 1.7505 prot_G00545 → H+, proton + Prephenate in the chloroplast. prephenate hydro-lyase (decarboxylating; phenylpyruvate-forming) (reversible) (EC 4.2.1.91, 4.2.1.51), encoded by ATIshikawa_2G27240.
- H+, proton + Prephenate + 61.1372 prot_G00801 → H2O, water + Phenylpyruvate + CO2, carbon dioxide in the chloroplast. prephenate hydro-lyase (decarboxylating; phenylpyruvate-forming) (EC 4.2.1.91, 4.2.1.51), encoded by ATIshikawa_3G16840.
- H2O, water + Phenylpyruvate + CO2, carbon dioxide + 1.6036 prot_G00801 → H+, proton + Prephenate in the chloroplast. prephenate hydro-lyase (decarboxylating; phenylpyruvate-forming) (reversible) (EC 4.2.1.91, 4.2.1.51), encoded by ATIshikawa_3G16840.
- H+, proton + Prephenate + 66.3472 prot_G01435 → H2O, water + Phenylpyruvate + CO2, carbon dioxide in the chloroplast. prephenate hydro-lyase (decarboxylating; phenylpyruvate-forming) (EC 4.2.1.91, 4.2.1.51), encoded by ATIshikawa_5G29330.
- H2O, water + Phenylpyruvate + CO2, carbon dioxide + 1.74026 prot_G01435 → H+, proton + Prephenate in the chloroplast. prephenate hydro-lyase (decarboxylating; phenylpyruvate-forming) (reversible) (EC 4.2.1.91, 4.2.1.51), encoded by ATIshikawa_5G29330.